AGORA2 Escherichia coli DEC11A: Tetrahydrobiopterin metabolism
Organism: Escherichia coli DEC11A
3 reactions and 2 genes.

- 6,7-dihydrobiopterin + H+ + NADH -> NAD+ + 5,6,7,8-tetrahydrobiopterin in the cytosol. 6, 7-Dihydropteridine Reductase (EC 1.5.1.34), encoded by BE91_RS21835. MetaNetX MNXR97436.
- GTP + H2O -> 7,8-dihydroneopterin 3-triphosphate(4-) + Formate + H+ in the cytosol. GTP Cyclohydrolase I (EC 3.5.4.16), encoded by 868186.3.2520_1.peg. Rhea 17476; KEGG R00424; MetaNetX MNXR100453.
- 6,7-dihydrobiopterin + H+ + NADPH -> NADP+ + 5,6,7,8-tetrahydrobiopterin in the cytosol. NADPH:6, 7-Dihydropteridine Oxidoreductase Ec:1.5.1.34, encoded by BE91_RS21835. MetaNetX MNXR105334.